Model Exported from COBRA Toolbox (emilpaulitz/PCM): Thiamine metabolism
Organism: an organism or community that the file does not name
5 reactions and 8 genes.

- Cysteine + [Enzyme]-cysteine ⇌ L-Alanine + [Enzyme]-S-sulfanylcysteine in the chloroplast. L-cysteine:[enzyme]-cysteine sulfurtransferase (EC 2.8.1.7), encoded by LOC110908425 or LOC110940823.
- S-Adenosylmethionine + 5-Aminoimidazole ribonucleotide ⇌ Formate + L-Methionine + H+, proton + 5'-Deoxyadenosine + 4-Amino-2-methyl-5-(phosphooxymethyl)pyrimidine + CO in the chloroplast. 5-amino-1-(5-phospho-D-ribosyl)imidazole formate-lyase (decarboxylating, 4-amino-2-methyl-5-phosphomethylpyrimidine-forming) (EC 4.1.99.17), encoded by LOC110885420 or lcl_NC_035433.2_prot_XP_021988808.1_1102 or lcl_NC_035433.2_prot_XP_035834990.1_1103 or lcl_NC_035445.2_prot_XP_021999869.1_160.
- Adenosine 5-triphosphate + Thiamin monophosphate → Adenosine 5-diphosphate + ThPP, Thiamine pyrophosphate in the chloroplast. ATP:thiamin-phosphate phosphotransferase (EC 2.7.4.16), encoded by unknown gene. Evidence and GPR from Uniprot or BRENDA
- H2O, water + Thiamine → H+, proton + 4-Amino-5-hydroxymethyl-2-methylpyrimidine + 5-(2-Hydroxyethyl)-4-methylthiazole in the chloroplast. thiamin hydrolase (EC 3.5.99.2), encoded by unknown gene. Evidence and GPR from Uniprot or BRENDA
- Adenosine 5-triphosphate + 5-(2-Hydroxyethyl)-4-methylthiazole → Adenosine 5-diphosphate + H+, proton + 4-Methyl-5-(2-phosphooxyethyl)thiazole in the chloroplast. ATP:4-methyl-5-(2-hydroxyethyl)thiazole 2-phosphotransferase (EC 2.7.1.50), encoded by lcl_NC_035443.2_prot_XP_021993615.1_1619 or lcl_NC_035447.2_prot_XP_022013382.1_4351. Evidence and GPR from Uniprot or BRENDA